Glutathione metabolism in Legionella pneumophila str. Corby
Subsystem of 400673.7 (emmamglass/PATHGENN), a genome-scale metabolic model of Legionella pneumophila str. Corby. It holds 10 reactions and 19 genes.
The model file names no subsystems; reactions are grouped by the subsystem or pathway that their identifiers have in BiGG, VMH, KEGG or MetaCyc, so a group may be only a fragment of its pathway.
Identifiers like btr:BT_2082 are KEGG genes, often of other species, which seem to stand in for this genome's matching genes.

1. Isocitrate Dehydrogenase (Nadp+), EC 1.1.1.42
   NADP + Isocitrate => NADPH + CO2 + 2-Oxoglutarate  (cytosol)
   Genes: btr:BT_2082 or lpm:LP6_0800

2. Glutathione Reductase (Nadph), EC 1.6.4.2, 1.8.1.7
   Oxidized glutathione + NADPH + H+ <=> 2 GSH + NADP  (cytosol)
   Genes: llm:llmg_2331 or lpc:LPC_2724 or mzh:Mzhil_1631

3. Glutathione:L-Amino-Acid 5-Glutamyltransferase, EC 2.3.2.2
   L-Amino acid + GSH <=> (5-L-Glutamyl)-L-amino acid + Cys-Gly  (cytosol)
   Genes: amd:AMED_0106 or lpc:LPC_2751

4. L-cysteinylglycine dipeptidase, EC 3.4.11.1, 3.4.11.2, 3.4.11.23
   Cys-Gly + H2O <=> Glycine + L-Cysteine  (cytosol)
   Genes: lpc:LPC_0507 or lpc:LPC_3095 or lpc:LPC_0510 or lpc:LPC_0916

5. Cytosol Aminopeptidase, EC 3.4.11.1, 3.4.11.2, 3.4.11.23
   R-S-Cysteinylglycine + H2O <=> Glycine + R-S-Alanine  (cytosol)
   Genes: lpc:LPC_0507 or lpc:LPC_3095 or lpc:LPC_0510 or lpc:LPC_0916

6. Glutathione Synthase, EC 6.3.2.3
   ATP + Glycine + gamma-Glutamylcysteine => ADP + Phosphate + GSH + H+  (cytosol)
   Genes: lpu:LPE509_01339

7. Glutathione Gamma-Glutamylaminopeptidase, EC 2.3.2.2, 3.4.19.13
   H2O + GSH <=> L-Glutamate + Cys-Gly  (cytosol)
   Genes: amd:AMED_0106 or lpc:LPC_2751

8. Gamma-Glutamylcysteine Synthetase, EC 6.3.2.2
   ATP + L-Glutamate + L-Cysteine => gamma-Glutamylcysteine + ADP + Phosphate + H+  (cytosol)
   Genes: deu:DBW_0408 or lpc:LPC_0414 or cia:BEN51_09630 or lpu:LPE509_02602 or lpn:lpg1847

9. (5-Glutamyl)-peptide:amino-acid 5-glutamyltransferase, EC 2.3.2.2
   R-S-Glutathione + H2O <=> R-S-Cysteinylglycine + L-Glutamate  (cytosol)
   Genes: amd:AMED_0106 or lpc:LPC_2751

10. S-adenosylmethioninamine:cadaverine 3-aminopropyltransferase, EC 2.5.1.16
   S-Adenosylmethioninamine + Cadaverine <=> Aminopropylcadaverine + H+ + 5-Methylthioadenosine  (cytosol)
   Genes: lha:LHA_1447 or cohn:KCTCHS21_35420